One subsystem of Brucella_SEED_model (jotech/gapseq), a genome-scale metabolic model of an organism or community that the file does not name: 12 reactions and 13 genes.
The model file names no subsystems; reactions are grouped by the subsystem or pathway that their identifiers have in BiGG, VMH, KEGG or MetaCyc, so a group may be only a fragment of its pathway.

- H2O + Nicotinamide => NH3 + Niacin in the cytosol_0. Nicotinamide amidohydrolase (EC 3.5.1.19, 3.5.1.4), encoded by fig|6666666.289771.peg.1885.
- PPi + Nicotinate ribonucleotide <=> PRPP + Niacin in the cytosol_0. Nicotinate D ribonucleotide diphosphate phosphoribosyltransferase (EC 2.4.2.11), encoded by fig|6666666.289771.peg.131.
- H+ + PRPP + Quinolinate => CO2 + PPi + Nicotinate ribonucleotide in the cytosol_0. Nicotinate nucleotide pyrophosphate phosphoribosyltransferase carboxylating (EC 2.4.2.19), encoded by fig|6666666.289771.peg.386.
- ATP + Nicotinate ribonucleotide <=> PPi + Deamido-NAD in the cytosol_0. ATP:nicotinamide-nucleotide adenylyltransferase (EC 2.7.7.1, 2.7.7.18), encoded by fig|6666666.289771.peg.2526 or fig|6666666.289771.peg.625 or fig|6666666.289771.peg.2526.
- H2O + ATP + L-Glutamine + Deamido-NAD => NAD + PPi + AMP + L-Glutamate + 2 H+ in the cytosol_0. Deamido-NAD+:L-glutamine amido-ligase (AMP-forming) (EC 6.3.5.1), encoded by fig|6666666.289771.peg.1503.
- ATP + NH3 + Deamido-NAD => NAD + PPi + AMP + 2 H+ in the cytosol_0. deamido NAD plus ammonia ligase AMP forming (EC 6.3.1.5, 6.3.5.1), encoded by fig|6666666.289771.peg.1503.
- NAD + NADPH <=> NADH + NADP in the cytosol_0. NADPH:NAD+ oxidoreductase (B-specific) (EC 1.6.1.1, 1.6.1.2, 1.6.1.3), encoded by (fig|6666666.289771.peg.2143 or fig|6666666.289771.peg.2142) or fig|6666666.289771.peg.2141.
- ATP + N-Ribosylnicotinamide <=> ADP + H+ + Nicotinamide ribonucleotide in the cytosol_0. ATP:N-ribosylnicotinamide 5'-phosphotransferase (EC 2.7.1.22), encoded by fig|6666666.289771.peg.4724.
- ATP + Nicotinamide ribonucleotide <=> NAD + PPi in the cytosol_0. ATP:nicotinamide-nucleotide adenylyltransferase (EC 2.7.7.1, 2.7.7.18), encoded by fig|6666666.289771.peg.625 or fig|6666666.289771.peg.2526.
- ATP + NAD <=> NADP + ADP + H+ in the cytosol_0. ATP:NAD+ 2'-phosphotransferase (EC 2.7.1.23), encoded by fig|6666666.289771.peg.1205.
- O2 + L-Aspartate => H2O2 + H+ + Iminoaspartate in the cytosol_0. L aspartate oxygen oxidoreductase (EC 1.4.3.16), encoded by fig|6666666.289771.peg.385.
- Glycerone-phosphate + Iminoaspartate => 2 H2O + Phosphate + Quinolinate in the cytosol_0. glycerone phosphate iminosuccinate alkyltransferase cyclizing (EC 2.5.1.72), encoded by fig|6666666.289771.peg.384.

Subsystem: Nicotinate and nicotinamide metabolism